Thiamine metabolism - Streptomyces sp. PAMC 26508
KEGG pathway strp00730
Organism: Streptomyces sp. PAMC 26508 (Prokaryotes > Bacteria > Actinomycetota > Streptomyces)
Genes are placed on KEGG's reference pathway by orthology. The organism may not use every step.
Class: Metabolism > Metabolism of cofactors and vitamins

Thiamine biosynthesis, prokaryotes, AIR (+ DXP/glycine) => TMP/TPP (module M00895, partly present)
1) Sulfur-carrier protein => Adenylyl-[sulfur-carrier protein]. Reaction R07459. No gene is listed for this step.
2) Adenylyl-[sulfur-carrier protein] => Thiocarboxy-[sulfur-carrier protein]. Reaction R07461. No gene is listed for this step.
3) New starting compound: Glycine => Iminoglycine. Glycine + Oxygen <=> Iminoglycine + Hydrogen peroxide (R07463, EC 1.4.3.19). Catalysed by glycine oxidase: thiO (F750_1972).
4) 1-Deoxy-D-xylulose 5-phosphate + Iminoglycine + Thiocarboxy-[sulfur-carrier protein] => 2-[(2R,5Z)-2-Carboxy-4-methylthiazol-5(2H)-ylidene]ethyl phosphate. 1-Deoxy-D-xylulose 5-phosphate + Iminoglycine + Thiocarboxy-[sulfur-carrier protein] <=> 2-[(2R,5Z)-2-Carboxy-4-methylthiazol-5(2H)-ylidene]ethyl phosphate + Sulfur-carrier protein + 2 H2O (R10247, EC 2.8.1.10). Catalysed by thiazole synthase: thiG (F750_1974).
5) 2-[(2R,5Z)-2-Carboxy-4-methylthiazol-5(2H)-ylidene]ethyl phosphate => 2-(2-Carboxy-4-methylthiazol-5-yl)ethyl phosphate. Reaction R09977. No gene is listed for this step.
6) New starting compound: Aminoimidazole ribotide => 4-Amino-2-methyl-5-(phosphooxymethyl)pyrimidine. Aminoimidazole ribotide + S-Adenosyl-L-methionine <=> 4-Amino-2-methyl-5-(phosphooxymethyl)pyrimidine + 5'-Deoxyadenosine + L-Methionine + Formate + CO (R03472, EC 4.1.99.17). Catalysed by phosphomethylpyrimidine synthase: thiC (F750_3623).
7) 4-Amino-2-methyl-5-(phosphooxymethyl)pyrimidine => 4-Amino-5-hydroxymethyl-2-methylpyrimidine diphosphate. ATP + 4-Amino-2-methyl-5-(phosphooxymethyl)pyrimidine <=> ADP + 4-Amino-5-hydroxymethyl-2-methylpyrimidine diphosphate (R04509, EC 2.7.4.7). Catalysed by hydroxymethylpyrimidine/phosphomethylpyrimidine kinase: thiD (F750_5109).
8) 4-Amino-5-hydroxymethyl-2-methylpyrimidine diphosphate + 2-(2-Carboxy-4-methylthiazol-5-yl)ethyl phosphate => Thiamin monophosphate. 4-Amino-5-hydroxymethyl-2-methylpyrimidine diphosphate + 2-(2-Carboxy-4-methylthiazol-5-yl)ethyl phosphate <=> Thiamin monophosphate + Diphosphate + CO2 (R10712, EC 2.5.1.3). Catalysed by thiamine-phosphate pyrophosphorylase: F750_1968.
9) Thiamin monophosphate => Thiamin diphosphate. ATP + Thiamin monophosphate <=> ADP + Thiamin diphosphate (R00617, EC 2.7.4.16). Catalysed by thiamine-monophosphate kinase: F750_5108.

Thiamine salvage pathway, HMP/HET => TMP (module M00899, partly present)
1) 5-(2-Hydroxyethyl)-4-methylthiazole => 4-Methyl-5-(2-phosphooxyethyl)thiazole. Reaction R04448. No gene is listed for this step.
2) New starting compound: 4-Amino-5-hydroxymethyl-2-methylpyrimidine => 4-Amino-2-methyl-5-(phosphooxymethyl)pyrimidine. ATP + 4-Amino-5-hydroxymethyl-2-methylpyrimidine <=> ADP + 4-Amino-2-methyl-5-(phosphooxymethyl)pyrimidine (R03471, EC 2.7.1.49). Catalysed by hydroxymethylpyrimidine/phosphomethylpyrimidine kinase: thiD.
3) 4-Amino-2-methyl-5-(phosphooxymethyl)pyrimidine => 4-Amino-5-hydroxymethyl-2-methylpyrimidine diphosphate. Reaction R04509 (thiD), as in step 7 of module M00895.
4) 4-Amino-5-hydroxymethyl-2-methylpyrimidine diphosphate + 4-Methyl-5-(2-phosphooxyethyl)thiazole => Thiamin monophosphate. 4-Amino-5-hydroxymethyl-2-methylpyrimidine diphosphate + 4-Methyl-5-(2-phosphooxyethyl)thiazole <=> Diphosphate + Thiamin monophosphate (R03223, EC 2.5.1.3). Catalysed by thiamine-phosphate pyrophosphorylase: F750_1968.

Further reactions
  Thiamin monophosphate => Thiamine. Thiamin monophosphate + H2O <=> Thiamine + Orthophosphate (R02135, EC 3.1.3.100). Catalysed by ribosome biogenesis GTPase / thiamine phosphate phosphatase: engC (F750_4743), engC (F750_5736).
  Thiamin diphosphate => Thiamin monophosphate. Thiamin diphosphate + H2O <=> Thiamin monophosphate + Orthophosphate (R00615, EC 3.6.1.-). Catalysed by ribosome biogenesis GTPase / thiamine phosphate phosphatase: engC.
  Thiamin diphosphate => Thiamin triphosphate. Thiamin diphosphate + ADP <=> Thiamin triphosphate + AMP (R11319, EC 2.7.4.3). Catalysed by adenylate kinase: F750_4285.
  D-Glyceraldehyde 3-phosphate + Pyruvate => 1-Deoxy-D-xylulose 5-phosphate. Pyruvate + D-Glyceraldehyde 3-phosphate <=> 1-Deoxy-D-xylulose 5-phosphate + CO2 (R05636, EC 2.2.1.7). Catalysed by 1-deoxy-D-xylulose-5-phosphate synthase: F750_5611.
  [Enzyme]-cysteine + L-Cysteine => [Enzyme]-S-sulfanylcysteine. [Enzyme]-cysteine + L-Cysteine <=> [Enzyme]-S-sulfanylcysteine + L-Alanine (R07460, EC 2.8.1.7). Catalysed by cysteine desulfurase: F750_2017, F750_4980.

Compounds on the reference map, across all species
NAD+; Pyridoxal phosphate; Pyruvate; Glycine; Thiamin diphosphate; L-Tyrosine; L-Cysteine; D-Glyceraldehyde 3-phosphate; Thiamine; Thiamin monophosphate; 4-Amino-5-hydroxymethyl-2-methylpyrimidine; Thiamine acetic acid; Thiamin triphosphate; Aminoimidazole ribotide; 5-(2-Hydroxyethyl)-4-methylthiazole; 4-Methyl-5-(2-phosphooxyethyl)thiazole; 4-Amino-2-methyl-5-(phosphooxymethyl)pyrimidine; 4-Amino-5-hydroxymethyl-2-methylpyrimidine diphosphate; Thiamine aldehyde; 1-Deoxy-D-xylulose 5-phosphate; Iminoglycine; Sulfur-carrier protein; [Enzyme]-cysteine; [Enzyme]-S-sulfanylcysteine; Adenylyl-[sulfur-carrier protein]; Thiocarboxy-[sulfur-carrier protein]; N-Formyl-4-amino-5-aminomethyl-2-methylpyrimidine; 2-[(2R,5Z)-2-Carboxy-4-methylthiazol-5(2H)-ylidene]ethyl phosphate; 2-(2-Carboxy-4-methylthiazol-5-yl)ethyl phosphate; 4-Amino-5-aminomethyl-2-methylpyrimidine; ADP-5-ethyl-4-methylthiazole-2-carboxylate

Related pathways
  Glycolysis / Gluconeogenesis; Purine metabolism; Glycine, serine and threonine metabolism; Cysteine and methionine metabolism; Phenylalanine, tyrosine and tryptophan biosynthesis; Vitamin B6 metabolism
